One subsystem of AGORA2 Escherichia coli C844 97, a genome-scale metabolic model of Escherichia coli C844 97, version 2.01: 205 reactions and 75 genes (part 1 of 2).

- 2-Acyl-1-(1-Alkenyl)-Sn-Glycero-3-Phosphate + H2O ⇌ 1-Alkenyl-2-acylglycerol + 2 H+ + phosphate in the cytosol. 2-Acyl-1-(1-alkenyl)-sn-glycero-3-phosphate hydrolase, encoded by WP_001298457.1.
- 1-Alkenyl-2-acylglycerol + CDPcholine ⇌ Choline plasmalogen + CMP + H+ in the cytosol. CDPcholine:1-alkenyl-2-acylglycerol cholinephosphotransferase, encoded by WP_001297350.1.
- 1-alkyl-sn-glycerol 3-phosphate(1-) + Acetyl-CoA + H+ ⇌ 2-Acetyl-1-alkyl-sn-glycero-3-phosphate + CoA in the cytosol. Acetyl-CoA:1-alkyl-sn-glycero-3-phosphate 2-O-acetyltransferase, encoded by ECC84497_RS07800 or WP_000989436.1.
- 14-methyl-hexa-decanoyl-ACP + CoA ⇌ acyl carrier protein + fa12coa,Anteiso-C17:0 CoA Anteisoheptadecanoyl-CoA in the cytosol. 14-methyl-hexa-decanoyl-ACP[acyl-carrier-protein] transferase (EC 2.3.1.180), encoded by ECC84497_RS05575.
- 2-methylbutanoyl-CoA(4-) + acyl carrier protein ⇌ 2-methylbutanoyl-ACP,2-methylbutyryl-ACP + CoA in the cytosol. 2-methylbutanoyl-CoA[acyl-carrier-protein] transferase (EC 2.3.1.180), encoded by ECC84497_RS05575.
- 12-methyl-tetra-decanoyl-ACP + CoA ⇌ acyl carrier protein + fa4coa,Anteiso-C15:0 CoA Anteisopentadecanoyl-CoA in the cytosol. 12-methyl-tetra-decanoyl-ACP[acyl-carrier-protein] transferase (EC 2.3.1.180), encoded by ECC84497_RS05575.
- acyl carrier protein + isobutyryl-CoA(4-) ⇌ 2-methylpropionyl-ACP,isobutyryl-ACP + CoA in the cytosol. 2-methylpropionyl-CoA[acyl-carrier-protein] transferase (EC 2.3.1.180), encoded by ECC84497_RS05575.
- 14-methyl-pentadecanoyl-ACP + CoA ⇌ acyl carrier protein + fa6coa,Iso-C16:0 CoA Isohexadecanoyl-CoA in the cytosol. 14-methyl-pentadecanoyl-ACP[acyl-carrier-protein] transferase (EC 2.3.1.180), encoded by ECC84497_RS05575.
- 15-methyl-hexa-decanoyl-ACP + CoA ⇌ acyl carrier protein + fa11coa, Iso-C17:0 CoA Isoheptadecanoyl-CoA in the cytosol. 15-methyl-hexa-decanoyl-ACP[acyl-carrier-protein] transferase (EC 2.3.1.180), encoded by ECC84497_RS05575.
- 13-methyl-tetra-decanoyl-ACP + CoA ⇌ acyl carrier protein + fa3coa,Iso-C15:0 CoA Isopentadecanoyl-CoA in the cytosol. 13-methyl-tetra-decanoyl-ACP[acyl-carrier-protein] transferase (EC 2.3.1.180), encoded by ECC84497_RS05575.
- 12-methyl-tridecanoyl-ACP + CoA ⇌ acyl carrier protein + fa1coa,Iso-C14:0 CoA Isotetradecanoyl-CoA in the cytosol. 12-methyl-tridecanoyl-ACP[acyl-carrier-protein] transferase (EC 2.3.1.180), encoded by ECC84497_RS05575.
- acyl carrier protein + Isovaleryl-CoA ⇌ 3-methylbutanoyl-ACP,isovaleryl-ACP + CoA in the cytosol. 3-methylbutanoyl-CoA[acyl-carrier-protein] transferase (EC 2.3.1.180), encoded by ECC84497_RS05575.
- CoA + Palmitoyl-ACP (n-C16:0ACP) ⇌ acyl carrier protein + Palmitoyl-CoA (n-C16:0CoA) in the cytosol. hexadecanoyl-ACP[acyl-carrier-protein] transferase (EC 2.3.1.180), encoded by ECC84497_RS05575.
- CoA + Octadecanoyl-ACP (n-C18:0ACP) ⇌ acyl carrier protein + Stearoyl-CoA (n-C18:0CoA) in the cytosol. stearyl-ACP[acyl-carrier-protein] transferase (EC 2.3.1.180), encoded by ECC84497_RS05575.
- CoA + Myristoyl-ACP (n-C14:0ACP) ⇌ acyl carrier protein + Tetradecanoyl-CoA (n-C14:0CoA) in the cytosol. tetradecanoyl-ACP[acyl-carrier-protein] transferase (EC 2.3.1.180), encoded by ECC84497_RS05575.
- 1-tetradecanoyl-sn-glycerol 3-phosphate + Tetradecanoyl-CoA (n-C14:0CoA) → CoA + 1,2-ditetradecanoyl-sn-glycerol 3-phosphate in the cytosol. myristoyl-1-acylglycerol-3-phosphate O-acyltransferase (EC 2.3.1.51), encoded by WP_000965712.1 or ECC84497_RS03345.
- CTP + H+ + 1,2-ditetradecanoyl-sn-glycerol 3-phosphate → CDP-1,2-ditetradecanoylglycerol + Diphosphate in the cytosol. CDP-diacylglycerol synthetase (n-C14:0) (EC 2.7.7.41), encoded by ECC84497_RS11810 or WP_000922439.1.
- CDP-1,2-ditetradecanoylglycerol + H2O → CMP + 2 H+ + 1,2-ditetradecanoyl-sn-glycerol 3-phosphate in the cytosol. CDP-Diacylglycerol pyrophostatase (n-C14:0) (EC 3.6.1.26), encoded by WP_001298413.1 or ECC84497_RS22290.
- CDP-1,2-ditetradecanoylglycerol + Glycerol 3-phosphate → CMP + H+ + Phosphatidylglycerophosphate (ditetradecanoyl, n-C14:0) in the cytosol. Phosphatidylglycerol synthase (n-C14:0) (EC 2.7.8.5), encoded by WP_001160187.1 or ECC84497_RS06955.
- H2O + Phosphatidylglycerophosphate (ditetradecanoyl, n-C14:0) → Phosphatidylglycerol (ditetradecanoyl, n-C14:0) + phosphate in the cytosol. phosphatidylglycerol phosphate phosphatase (n-C14:0) (EC 3.1.3.27), encoded by (ECC84497_RS17390 or WP_000154049.1) or (ECC84497_RS06495 or WP_001256554.1).
- 2 Phosphatidylglycerol (ditetradecanoyl, n-C14:0) ⇌ cardiolipin (tetratetradecanoyl, n-C14:0) + Glycerol in the cytosol. myristoyl-cardiolipin synthase (EC 2.7.8.-), encoded by ECC84497_RS04330 or ECC84497_RS06340.
- 2 Phosphatidylglycerol (dihexadecanoyl, n-C16:0) ⇌ cardiolipin (tetrahexadecanoyl, n-C16:0) + Glycerol in the cytosol. palmitoyl-cardiolipin synthase (EC 2.7.8.-), encoded by ECC84497_RS06340 or ECC84497_RS04330.
- 2 Phosphatidylglycerol (dioctadecanoyl, n-C18:0) ⇌ cardiolipin (tetraoctadecanoyl, n-C18:0) + Glycerol in the cytosol. stearoyl-cardiolipin synthase (EC 2.7.8.-), encoded by ECC84497_RS06340 or ECC84497_RS04330.
- 2 Phosphatidylglycerol (12-methyl-tetradecanoyl, anteiso-C15) ⇌ cardiolipin (12-methyl-tetradecanoyl, anteiso-C15) + Glycerol in the cytosol. anteisopentadecanoyl-cardiolipin synthase (EC 2.7.8.-), encoded by ECC84497_RS06340 or ECC84497_RS04330.
- 2 Phosphatidylglycerol (14-methyl-hexadecanoyl, anteiso-C17) ⇌ cardiolipin (14-methyl-hexadecanoyl, anteiso-C17) + Glycerol in the cytosol. anteisoheptadecanoyl-cardiolipin synthase (EC 2.7.8.-), encoded by ECC84497_RS06340 or ECC84497_RS04330.
- 2 Phosphatidylglycerol (12-methyltridecanoyl, iso-C14) ⇌ cardiolipin (12-methyl-tridecanoyl, iso-C14) + Glycerol in the cytosol. isotetradecanoyl-cardiolipin synthase (EC 2.7.8.-), encoded by ECC84497_RS06340 or ECC84497_RS04330.
- 2 Phosphatidylglycerol (13-methyltetradecanoyl, iso-C15) ⇌ cardiolipin (13-methyl-tetradecanoyl, iso-C15) + Glycerol in the cytosol. isopentadecanoyl-cardiolipin synthase (EC 2.7.8.-), encoded by ECC84497_RS06340 or ECC84497_RS04330.
- 2 Phosphatidylglycerol (14-methylpentadecanoyl, iso-C16) ⇌ cardiolipin (14-methyl-pentadecanoyl, iso-C16) + Glycerol in the cytosol. isohexadecanoyl-cardiolipin synthase (EC 2.7.8.-), encoded by ECC84497_RS04330 or ECC84497_RS06340.
- 2 Phosphatidylglycerol (15-methyl-hexadecanoyl, iso-C17) ⇌ cardiolipin (15-methyl-hexadecanoyl, iso-C17) + Glycerol in the cytosol. isoheptadecanoyl-cardiolipin synthase (EC 2.7.8.-), encoded by ECC84497_RS04330 or ECC84497_RS06340.
- Glycerol + NAD+ → glycerone + H+ + NADH in the cytosol. Glycerol dehydrogenase (EC 1.1.1.6), encoded by (WP_000373990.1 or ECC84497_RS22125 or ECC84497_RS19450) or (ECC84497_RS19450 or WP_000373990.1 or ECC84497_RS22125).
- ATP + Glycerol → ADP + Glycerol 3-phosphate + H+ in the cytosol. Glycerol Kinase (EC 2.7.1.30), encoded by ECC84497_RS22250 or WP_000136804.1.
- Dodecanoyl-ACP (n-C12:0ACP) + Glycerol 3-phosphate → 1-acyl-sn-glycerol 3-phosphate(2-) + acyl carrier protein in the cytosol. glycerol-3-phosphate acyltransferase (C12:0) (EC 2.3.1.15), encoded by (WP_001272795.1 or ECC84497_RS18230) or (ECC84497_RS03095 and ECC84497_RS05565).
- 1-acyl-sn-glycerol 3-phosphate(2-) + Dodecanoyl-ACP (n-C12:0ACP) → acyl carrier protein + 1,2-didodecanoyl-sn-glycerol 3-phosphate in the cytosol. 1-tetradecanoyl-sn-glycerol 3-phosphate O-acyltransferase (n-C12:0) (EC 2.3.1.51), encoded by WP_000965712.1 or ECC84497_RS03345.
- CTP + H+ + 1,2-didodecanoyl-sn-glycerol 3-phosphate → CDP-1,2-didodecanoylglycerol + Diphosphate in the cytosol. CDP-diacylglycerol synthetase (n-C12:0) (EC 2.7.7.41), encoded by WP_000922439.1 or ECC84497_RS11810.
- CDP-1,2-didodecanoylglycerol + H2O → CMP + 2 H+ + 1,2-didodecanoyl-sn-glycerol 3-phosphate in the cytosol. CDP-Diacylglycerol pyrophostatase (n-C12:0) (EC 3.6.1.26), encoded by ECC84497_RS22290 or WP_001298413.1.
- CDP-1,2-didodecanoylglycerol + Glycerol 3-phosphate → CMP + H+ + Phosphatidylglycerophosphate (didodecanoyl, n-C12:0) in the cytosol. Phosphatidylglycerol synthase (n-C12:0) (EC 2.7.8.5), encoded by ECC84497_RS06955 or WP_001160187.1.
- H2O + Phosphatidylglycerophosphate (didodecanoyl, n-C12:0) → Phosphatidylglycerol (didodecanoyl, n-C12:0) + phosphate in the cytosol. phosphatidylglycerol phosphate phosphatase (n-C14:0) (EC 3.1.3.27), encoded by (ECC84497_RS17390 or WP_000154049.1) or (WP_001256554.1 or ECC84497_RS06495).
- CDP-1,2-didodecanoylglycerol + L-serine → CMP + H+ + phosphatidylserine (didodecanoyl, n-C12:0) in the cytosol. Phosphatidylserine syntase (n-C12:0) (EC 2.7.8.8), encoded by ECC84497_RS01665.
- H+ + phosphatidylserine (didodecanoyl, n-C12:0) → CO2 + phosphatidylethanolamine (didodecanoyl, n-C12:0) in the cytosol. Phosphatidylserine decarboxylase (n-C12:0) (EC 4.1.1.65), encoded by ECC84497_RS18910.
- 1-acyl-sn-glycerol 3-phosphate(2-) + H2O → laurate + Glycerol 3-phosphate + H+ in the cytosol. Lysophospholipase L1 (2-acylglycerophosphotidate, n-C12:0) (EC 3.1.1.5), encoded by WP_000487667.1 or ECC84497_RS12325.
- Glycerol 3-phosphate + Myristoyl-ACP (n-C14:0ACP) → 1-tetradecanoyl-sn-glycerol 3-phosphate + acyl carrier protein in the cytosol. glycerol-3-phosphate acyltransferase (C14:0) (EC 2.3.1.15), encoded by (WP_001272795.1 or ECC84497_RS18230) or (ECC84497_RS05565 and ECC84497_RS03095).
- 1-tetradecanoyl-sn-glycerol 3-phosphate + Myristoyl-ACP (n-C14:0ACP) → acyl carrier protein + 1,2-ditetradecanoyl-sn-glycerol 3-phosphate in the cytosol. 1-tetradecanoyl-sn-glycerol 3-phosphate O-acyltransferase (n-C14:0) (EC 2.3.1.51), encoded by ECC84497_RS03345 or WP_000965712.1.
- 1-tetradecanoyl-sn-glycerol 3-phosphate + H2O → Glycerol 3-phosphate + H+ + tetradecanoate (n-C14:0) in the cytosol. Lysophospholipase L1 (2-acylglycerophosphotidate, n-C14:0) (EC 3.1.1.5), encoded by ECC84497_RS12325 or WP_000487667.1.
- Glycerol 3-phosphate + cis-tetradec-7-enoyl-[acyl-carrier protein] (n-C14:1) → 1-tetradec-7-enoyl-sn-glycerol 3-phosphate + acyl carrier protein in the cytosol. glycerol-3-phosphate acyltransferase (C14:1) (EC 2.3.1.15), encoded by (ECC84497_RS18230 or WP_001272795.1) or (ECC84497_RS05565 and ECC84497_RS03095).
- 1-tetradec-7-enoyl-sn-glycerol 3-phosphate + cis-tetradec-7-enoyl-[acyl-carrier protein] (n-C14:1) → acyl carrier protein + 1,2-ditetradec-7-enoyl-sn-glycerol 3-phosphate in the cytosol. 1-tetradec-7-enoyl-sn-glycerol 3-phosphate O-acyltransferase (n-C14:1) (EC 2.3.1.51), encoded by ECC84497_RS03345 or WP_000965712.1.
- CTP + H+ + 1,2-ditetradec-7-enoyl-sn-glycerol 3-phosphate → CDP-1,2-ditetradec-7-enoylglycerol + Diphosphate in the cytosol. CDP-diacylglycerol synthetase (n-C14:1) (EC 2.7.7.41), encoded by WP_000922439.1 or ECC84497_RS11810.
- CDP-1,2-ditetradec-7-enoylglycerol + H2O → CMP + 2 H+ + 1,2-ditetradec-7-enoyl-sn-glycerol 3-phosphate in the cytosol. CDP-Diacylglycerol pyrophostatase (n-C14:1) (EC 3.6.1.26), encoded by ECC84497_RS22290 or WP_001298413.1.
- CDP-1,2-ditetradec-7-enoylglycerol + Glycerol 3-phosphate → CMP + H+ + Phosphatidylglycerophosphate (ditetradec-7-enoyl, n-C14:1) in the cytosol. Phosphatidylglycerol synthase (n-C14:1) (EC 2.7.8.5), encoded by WP_001160187.1 or ECC84497_RS06955.
- H2O + Phosphatidylglycerophosphate (ditetradec-7-enoyl, n-C14:1) → Phosphatidylglycerol (ditetradec-7-enoyl, n-C14:1) + phosphate in the cytosol. phosphatidylglycerol phosphate phosphatase (n-C14:1) (EC 3.1.3.27), encoded by (WP_000154049.1 or ECC84497_RS17390) or (ECC84497_RS06495 or WP_001256554.1).
- CDP-1,2-ditetradec-7-enoylglycerol + L-serine → CMP + H+ + phosphatidylserine (ditetradec-7-enoyl, n-C14:1) in the cytosol. Phosphatidylserine syntase (n-C14:1) (EC 2.7.8.8), encoded by ECC84497_RS01665.
- H+ + phosphatidylserine (ditetradec-7-enoyl, n-C14:1) → CO2 + phosphatidylethanolamine (ditetradec-7-enoyl, n-C14:1) in the cytosol. Phosphatidylserine decarboxylase (n-C14:1) (EC 4.1.1.65), encoded by ECC84497_RS18910.
- 1-tetradec-7-enoyl-sn-glycerol 3-phosphate + H2O → Glycerol 3-phosphate + H+ + tetradecenoate (n-C14:1) in the cytosol. Lysophospholipase L1 (2-acylglycerophosphotidate, n-C14:1) (EC 3.1.1.5), encoded by WP_000487667.1 or ECC84497_RS12325.
- Glycerol 3-phosphate + Palmitoyl-ACP (n-C16:0ACP) → 1-hexadecanoyl-sn-glycerol 3-phosphate + acyl carrier protein in the cytosol. glycerol-3-phosphate acyltransferase (C16:0) (EC 2.3.1.15), encoded by (WP_001272795.1 or ECC84497_RS18230) or (ECC84497_RS05565 and ECC84497_RS03095).
- 1-hexadecanoyl-sn-glycerol 3-phosphate + Palmitoyl-CoA (n-C16:0CoA) → CoA + 1,2-dihexadecanoyl-sn-glycerol 3-phosphate in the cytosol. palmitoyl-1-acylglycerol-3-phosphate O-acyltransferase (EC 2.3.1.51), encoded by WP_000965712.1 or ECC84497_RS03345.
- CTP + H+ + 1,2-dihexadecanoyl-sn-glycerol 3-phosphate → CDP-1,2-dihexadecanoylglycerol + Diphosphate in the cytosol. CDP-diacylglycerol synthetase (n-C16:0) (EC 2.7.7.41), encoded by ECC84497_RS11810 or WP_000922439.1.
- CDP-1,2-dihexadecanoylglycerol + H2O → CMP + 2 H+ + 1,2-dihexadecanoyl-sn-glycerol 3-phosphate in the cytosol. CDP-Diacylglycerol pyrophostatase (n-C16:0) (EC 3.6.1.26), encoded by WP_001298413.1 or ECC84497_RS22290.
- CDP-1,2-dihexadecanoylglycerol + Glycerol 3-phosphate → CMP + H+ + Phosphatidylglycerophosphate (dihexadecanoyl, n-C16:0) in the cytosol. Phosphatidylglycerol synthase (n-C16:0) (EC 2.7.8.5), encoded by ECC84497_RS06955 or WP_001160187.1.
- H2O + Phosphatidylglycerophosphate (dihexadecanoyl, n-C16:0) → Phosphatidylglycerol (dihexadecanoyl, n-C16:0) + phosphate in the cytosol. phosphatidylglycerol phosphate phosphatase (n-C16:0) (EC 3.1.3.27), encoded by (ECC84497_RS17390 or WP_000154049.1) or (ECC84497_RS06495 or WP_001256554.1).
- CDP-1,2-dihexadecanoylglycerol + L-serine → CMP + H+ + phosphatidylserine (dihexadecanoyl, n-C16:0) in the cytosol. Phosphatidylserine syntase (n-C16:0) (EC 2.7.8.8), encoded by ECC84497_RS01665.
- H+ + phosphatidylserine (dihexadecanoyl, n-C16:0) → CO2 + phosphatidylethanolamine (dihexadecanoyl, n-C16:0) in the cytosol. Phosphatidylserine decarboxylase (n-C16:0) (EC 4.1.1.65), encoded by ECC84497_RS18910.
- 1-hexadecanoyl-sn-glycerol 3-phosphate + Palmitoyl-ACP (n-C16:0ACP) → acyl carrier protein + 1,2-dihexadecanoyl-sn-glycerol 3-phosphate in the cytosol. 1-hexadecanoyl-sn-glycerol 3-phosphate O-acyltransferase (n-C16:0) (EC 2.3.1.51), encoded by WP_000965712.1 or ECC84497_RS03345.
- 1-hexadecanoyl-sn-glycerol 3-phosphate + H2O → Glycerol 3-phosphate + H+ + Hexadecanoate (n-C16:0) in the cytosol. Lysophospholipase L1 (2-acylglycerophosphotidate, n-C16:0) (EC 3.1.1.5), encoded by WP_000487667.1 or ECC84497_RS12325.
- Glycerol 3-phosphate + cis-hexadec-9-enoyl-[acyl-carrier protein] (n-C16:1) → 1-hexadec-9-enoyl-sn-glycerol 3-phosphate + acyl carrier protein in the cytosol. glycerol-3-phosphate acyltransferase (C16:1) (EC 2.3.1.15), encoded by (ECC84497_RS18230 or WP_001272795.1) or (ECC84497_RS05565 and ECC84497_RS03095).
- 1-hexadec-9-enoyl-sn-glycerol 3-phosphate + cis-hexadec-9-enoyl-[acyl-carrier protein] (n-C16:1) → acyl carrier protein + 1,2-dihexadec-9-enoyl-sn-glycerol 3-phosphate in the cytosol. 1-hexadec-7-enoyl-sn-glycerol 3-phosphate O-acyltransferase (n-C16:1) (EC 2.3.1.51), encoded by WP_000965712.1 or ECC84497_RS03345.
- CTP + H+ + 1,2-dihexadec-9-enoyl-sn-glycerol 3-phosphate → CDP-1,2-dihexadec-9-enoylglycerol + Diphosphate in the cytosol. CDP-diacylglycerol synthetase (n-C16:1) (EC 2.7.7.41), encoded by WP_000922439.1 or ECC84497_RS11810.
- CDP-1,2-dihexadec-9-enoylglycerol + H2O → CMP + 2 H+ + 1,2-dihexadec-9-enoyl-sn-glycerol 3-phosphate in the cytosol. CDP-Diacylglycerol pyrophostatase (n-C16:1) (EC 3.6.1.26), encoded by ECC84497_RS22290 or WP_001298413.1.
- CDP-1,2-dihexadec-9-enoylglycerol + Glycerol 3-phosphate → CMP + H+ + Phosphatidylglycerophosphate (dihexadec-9-enoyl, n-C16:1) in the cytosol. Phosphatidylglycerol synthase (n-C16:1) (EC 2.7.8.5), encoded by ECC84497_RS06955 or WP_001160187.1.
- H2O + Phosphatidylglycerophosphate (dihexadec-9-enoyl, n-C16:1) → Phosphatidylglycerol (dihexadec-9-enoyl, n-C16:1) + phosphate in the cytosol. phosphatidylglycerol phosphate phosphatase (n-C16:1) (EC 3.1.3.27), encoded by (ECC84497_RS17390 or WP_000154049.1) or (WP_001256554.1 or ECC84497_RS06495).
- CDP-1,2-dihexadec-9-enoylglycerol + L-serine → CMP + H+ + phosphatidylserine (dihexadec-9-enoyl, n-C16:1) in the cytosol. Phosphatidylserine syntase (n-C16:1) (EC 2.7.8.8), encoded by ECC84497_RS01665.
- H+ + phosphatidylserine (dihexadec-9-enoyl, n-C16:1) → CO2 + phosphatidylethanolamine (dihexadec-9enoyl, n-C16:1) in the cytosol. Phosphatidylserine decarboxylase (n-C16:1) (EC 4.1.1.65), encoded by ECC84497_RS18910.
- 1-hexadec-9-enoyl-sn-glycerol 3-phosphate + H2O → Glycerol 3-phosphate + H+ + Hexadecenoate (n-C16:1) in the cytosol. Lysophospholipase L1 (2-acylglycerophosphotidate, n-C16:1) (EC 3.1.1.5), encoded by WP_000487667.1 or ECC84497_RS12325.
- Glycerol 3-phosphate + Octadecanoyl-ACP (n-C18:0ACP) → 1-octadecanoyl-sn-glycerol 3-phosphate + acyl carrier protein in the cytosol. glycerol-3-phosphate acyltransferase (C18:0) (EC 2.3.1.15), encoded by (ECC84497_RS18230 or WP_001272795.1) or (ECC84497_RS05565 and ECC84497_RS03095).
- 1-octadecanoyl-sn-glycerol 3-phosphate + Stearoyl-CoA (n-C18:0CoA) → CoA + 1,2-dioctadecanoyl-sn-glycerol 3-phosphate in the cytosol. stearoyl-1-acylglycerol-3-phosphate O-acyltransferase (EC 2.3.1.51), encoded by WP_000965712.1 or ECC84497_RS03345.
- CTP + H+ + 1,2-dioctadecanoyl-sn-glycerol 3-phosphate → CDP-1,2-dioctadecanoylglycerol + Diphosphate in the cytosol. CDP-diacylglycerol synthetase (n-C18:0) (EC 2.7.7.41), encoded by ECC84497_RS11810 or WP_000922439.1.
- CDP-1,2-dioctadecanoylglycerol + H2O → CMP + 2 H+ + 1,2-dioctadecanoyl-sn-glycerol 3-phosphate in the cytosol. CDP-Diacylglycerol pyrophostatase (n-C18:0) (EC 3.6.1.26), encoded by WP_001298413.1 or ECC84497_RS22290.
- CDP-1,2-dioctadecanoylglycerol + Glycerol 3-phosphate → CMP + H+ + Phosphatidylglycerophosphate (dioctadecanoyl, n-C18:0) in the cytosol. Phosphatidylglycerol synthase (n-C18:0) (EC 2.7.8.5), encoded by WP_001160187.1 or ECC84497_RS06955.
- H2O + Phosphatidylglycerophosphate (dioctadecanoyl, n-C18:0) → Phosphatidylglycerol (dioctadecanoyl, n-C18:0) + phosphate in the cytosol. phosphatidylglycerol phosphate phosphatase (n-C18:0) (EC 3.1.3.27), encoded by (WP_000154049.1 or ECC84497_RS17390) or (WP_001256554.1 or ECC84497_RS06495).
- CDP-1,2-dioctadecanoylglycerol + L-serine → CMP + H+ + phosphatidylserine (dioctadecanoyl, n-C18:0) in the cytosol. Phosphatidylserine syntase (n-C18:0) (EC 2.7.8.8), encoded by ECC84497_RS01665.
- H+ + phosphatidylserine (dioctadecanoyl, n-C18:0) → CO2 + phosphatidylethanolamine (dioctadecanoyl, n-C18:0) in the cytosol. Phosphatidylserine decarboxylase (n-C18:0) (EC 4.1.1.65), encoded by ECC84497_RS18910.
- 1-octadecanoyl-sn-glycerol 3-phosphate + Octadecanoyl-ACP (n-C18:0ACP) → acyl carrier protein + 1,2-dioctadecanoyl-sn-glycerol 3-phosphate in the cytosol. 1-octadecanoyl-sn-glycerol 3-phosphate O-acyltransferase (n-C18:0) (EC 2.3.1.51), encoded by ECC84497_RS03345 or WP_000965712.1.
- 1-octadecanoyl-sn-glycerol 3-phosphate + H2O → Glycerol 3-phosphate + H+ + octadecanoate (n-C18:0) in the cytosol. Lysophospholipase L1 (2-acylglycerophosphotidate, n-C18:0) (EC 3.1.1.5), encoded by ECC84497_RS12325 or WP_000487667.1.
- Glycerol 3-phosphate + cis-octadec-11-enoyl-[acyl-carrier protein] (n-C18:1) → 1-octadec-11-enoyl-sn-glycerol 3-phosphate + acyl carrier protein in the cytosol. glycerol-3-phosphate acyltransferase (C18:1) (EC 2.3.1.15), encoded by (ECC84497_RS18230 or WP_001272795.1) or (ECC84497_RS05565 and ECC84497_RS03095).
- 1-octadec-11-enoyl-sn-glycerol 3-phosphate + cis-octadec-11-enoyl-[acyl-carrier protein] (n-C18:1) → acyl carrier protein + 1,2-dioctadec-11-enoyl-sn-glycerol 3-phosphate in the cytosol. 1-octadec-7-enoyl-sn-glycerol 3-phosphate O-acyltransferase (n-C18:1) (EC 2.3.1.51), encoded by WP_000965712.1 or ECC84497_RS03345.
- CTP + H+ + 1,2-dioctadec-11-enoyl-sn-glycerol 3-phosphate → CDP-1,2-dioctadec-11-enoylglycerol + Diphosphate in the cytosol. CDP-diacylglycerol synthetase (n-C18:1) (EC 2.7.7.41), encoded by ECC84497_RS11810 or WP_000922439.1.
- CDP-1,2-dioctadec-11-enoylglycerol + H2O → CMP + 2 H+ + 1,2-dioctadec-11-enoyl-sn-glycerol 3-phosphate in the cytosol. CDP-Diacylglycerol pyrophostatase (n-C18:1) (EC 3.6.1.26), encoded by WP_001298413.1 or ECC84497_RS22290.
- CDP-1,2-dioctadec-11-enoylglycerol + Glycerol 3-phosphate → CMP + H+ + Phosphatidylglycerophosphate (dioctadec-11-enoyl, n-C18:1) in the cytosol. Phosphatidylglycerol synthase (n-C18:1) (EC 2.7.8.5), encoded by ECC84497_RS06955 or WP_001160187.1.
- H2O + Phosphatidylglycerophosphate (dioctadec-11-enoyl, n-C18:1) → Phosphatidylglycerol (dioctadec-11-enoyl, n-C18:1) + phosphate in the cytosol. phosphatidylglycerol phosphate phosphatase (n-C18:1) (EC 3.1.3.27), encoded by (WP_000154049.1 or ECC84497_RS17390) or (WP_001256554.1 or ECC84497_RS06495).
- CDP-1,2-dioctadec-11-enoylglycerol + L-serine → CMP + H+ + phosphatidylserine (dioctadec-11-enoyl, n-C18:1) in the cytosol. Phosphatidylserine syntase (n-C18:1) (EC 2.7.8.8), encoded by ECC84497_RS01665.
- H+ + phosphatidylserine (dioctadec-11-enoyl, n-C18:1) → CO2 + phosphatidylethanolamine (dioctadec-11-enoyl, n-C18:1) in the cytosol. Phosphatidylserine decarboxylase (n-C18:1) (EC 4.1.1.65), encoded by ECC84497_RS18910.
- 1-octadec-11-enoyl-sn-glycerol 3-phosphate + H2O → Glycerol 3-phosphate + H+ + octadecenoate (n-C18:1) in the cytosol. Lysophospholipase L1 (2-acylglycerophosphotidate, n-C18:1) (EC 3.1.1.5), encoded by WP_000487667.1 or ECC84497_RS12325.
- fa4coa,Anteiso-C15:0 CoA Anteisopentadecanoyl-CoA + Glycerol 3-phosphate + H+ → 1-anteisopentadecanoyl-sn-glycerol 3-phosphate (12-methyl-tetradecanoyl, anteiso-C15) + CoA in the cytosol. anteisopentadecanoyl-glycerol-3-phosphate O-acyltransferase (EC 2.3.1.15), encoded by (WP_001272795.1 or ECC84497_RS18230) or (ECC84497_RS05565 and ECC84497_RS03095).
- 1-anteisopentadecanoyl-sn-glycerol 3-phosphate (12-methyl-tetradecanoyl, anteiso-C15) + fa4coa,Anteiso-C15:0 CoA Anteisopentadecanoyl-CoA → CoA + H+ + 1,2-dianteisopentadecanoyl-sn-glycerol 3-phosphate (12-methyl-tetradecanoyl, anteiso-C15) in the cytosol. anteisopentadecanoyl-1-acylglycerol-3-phosphate O-acyltransferase (EC 2.3.1.51), encoded by ECC84497_RS03345 or WP_000965712.1.
- CTP + H+ + 1,2-dianteisopentadecanoyl-sn-glycerol 3-phosphate (12-methyl-tetradecanoyl, anteiso-C15) → CDP-1,2-dianteisopentadecanoylglycerol (12-methyl-tetradecanoyl, anteiso-C15) + Diphosphate in the cytosol. anteisopentadecanoyl-phosphatidate cytidylyltransferase (EC 2.7.7.41), encoded by ECC84497_RS11810 or WP_000922439.1.
- CDP-1,2-dianteisopentadecanoylglycerol (12-methyl-tetradecanoyl, anteiso-C15) + Glycerol 3-phosphate → CMP + H+ + Phosphatidylglycerophosphate (12-methyl-tetradecanoyl, anteiso-C15) in the cytosol. anteisopentadecanoyl-CDPdiacylglycerolsn-glycerol-3-phosphate 3-phosphatidyltransferase (EC 2.7.8.5), encoded by ECC84497_RS06955 or WP_001160187.1.
- H2O + Phosphatidylglycerophosphate (12-methyl-tetradecanoyl, anteiso-C15) → Phosphatidylglycerol (12-methyl-tetradecanoyl, anteiso-C15) + phosphate in the cytosol. anteisopentadecanoyl-Phosphatidylglycerophosphate phosphohydrolase (EC 3.1.3.27), encoded by (ECC84497_RS17390 or WP_000154049.1) or (ECC84497_RS06495 or WP_001256554.1).
- CDP-1,2-dianteisopentadecanoylglycerol (12-methyl-tetradecanoyl, anteiso-C15) + L-serine → CMP + H+ + Phosphatidylserine (12-methyl-tetradecanoyl, anteiso-C15) in the cytosol. anteisopentadecanoyl-CDPdiacylglycerol-serine O-phosphatidyltransferase (EC 2.7.8.8), encoded by ECC84497_RS01665.
- H+ + Phosphatidylserine (12-methyl-tetradecanoyl, anteiso-C15) → CO2 + Phosphatidylethanolamine (12-methyl-tetradecanoyl, anteiso-C15) in the cytosol. anteisopentadecanoyl-phosphatidylserine decarboxylase (EC 4.1.1.65), encoded by ECC84497_RS18910.
- fa12coa,Anteiso-C17:0 CoA Anteisoheptadecanoyl-CoA + Glycerol 3-phosphate → 1-anteisoheptadecanoyl-sn-glycerol 3-phosphate (14-methyl-hexadecanoyl, anteiso-C17) + CoA in the cytosol. anteisoheptadecanoyl-glycerol-3-phosphate O-acyltransferase (EC 2.3.1.15), encoded by (ECC84497_RS18230 or WP_001272795.1) or (ECC84497_RS05565 and ECC84497_RS03095).
- 1-anteisoheptadecanoyl-sn-glycerol 3-phosphate (14-methyl-hexadecanoyl, anteiso-C17) + fa12coa,Anteiso-C17:0 CoA Anteisoheptadecanoyl-CoA → CoA + 1,2-dianteisoheptadecanoyl-sn-glycerol 3-phosphate (14-methyl-hexadecanoyl, anteiso-C17) in the cytosol. anteisoheptadecanoyl-1-acylglycerol-3-phosphate O-acyltransferase (EC 2.3.1.51), encoded by ECC84497_RS03345 or WP_000965712.1.
- CTP + H+ + 1,2-dianteisoheptadecanoyl-sn-glycerol 3-phosphate (14-methyl-hexadecanoyl, anteiso-C17) → CDP-1,2-dianteisoheptadecanoylglycerol (14-methyl-hexadecanoyl, anteiso-C17) + Diphosphate in the cytosol. anteisoheptadecanoyl-phosphatidate cytidylyltransferase (EC 2.7.7.41), encoded by ECC84497_RS11810 or WP_000922439.1.
- CDP-1,2-dianteisoheptadecanoylglycerol (14-methyl-hexadecanoyl, anteiso-C17) + Glycerol 3-phosphate → CMP + H+ + Phosphatidylglycerophosphate (14-methyl-hexadecanoyl, anteiso-C17) in the cytosol. anteisoheptadecanoyl-CDPdiacylglycerolsn-glycerol-3-phosphate 3-phosphatidyltransferase (EC 2.7.8.5), encoded by ECC84497_RS06955 or WP_001160187.1.
- H2O + Phosphatidylglycerophosphate (14-methyl-hexadecanoyl, anteiso-C17) → Phosphatidylglycerol (14-methyl-hexadecanoyl, anteiso-C17) + phosphate in the cytosol. anteisoheptadecanoyl-Phosphatidylglycerophosphate phosphohydrolase (EC 3.1.3.27), encoded by (ECC84497_RS17390 or WP_000154049.1) or (ECC84497_RS06495 or WP_001256554.1).
- CDP-1,2-dianteisoheptadecanoylglycerol (14-methyl-hexadecanoyl, anteiso-C17) + L-serine → CMP + H+ + Phosphatidylserine (14-methyl-hexadecanoyl, anteiso-C17) in the cytosol. anteisoheptadecanoyl-CDPdiacylglycerol-serine O-phosphatidyltransferase (EC 2.7.8.8), encoded by ECC84497_RS01665.
- H+ + Phosphatidylserine (14-methyl-hexadecanoyl, anteiso-C17) → CO2 + Phosphatidylethanolamine (14-methyl-hexadecanoyl, anteiso-C17) in the cytosol. anteisoheptadecanoyl-phosphatidylserine decarboxylase (EC 4.1.1.65), encoded by ECC84497_RS18910.

Subsystem: Glycerophospholipid metabolism